One subsystem of AGORA2 Escherichia coli P0301904 3, a genome-scale metabolic model of Escherichia coli P0301904 3, version 2.01: 9 reactions and 8 genes.

reaction | equation | compartment | EC | gene rule | PMID
Ferrochelatase, Cytosol | Fe2+ + Protoporphyrin => 2 H+ + Protoheme | cytosol | - | ECP03019043_RS20365 | -
Heme O synthase | Farnesyl diphosphate + H2O + Protoheme => Heme O + Diphosphate | cytosol | 2.5.1.- | ECP03019043_RS20600 | -
glutamate-1-semialdehyde aminotransferase | L-Glutamate 1-semialdehyde <=> 5-Amino-4-oxopentanoate | cytosol | 5.4.3.8 | ECP03019043_RS21975 | -
Porphobilinogen Synthase | 2 5-Amino-4-oxopentanoate => 2 H2O + H+ + Porphobilinogen | cytosol | 4.2.1.24 | ECP03019043_RS20880 | -
Hydroxymethylbilane Synthase | H2O + 4 Porphobilinogen => Hydroxymethylbilane + 4 Ammonium | cytosol | 2.5.1.61, 4.3.1.8 | ECP03019043_RS03230 | -
Uroporphyrinogen-Iii Synthase | Hydroxymethylbilane => H2O + Uroporphyrinogen III | cytosol | 4.2.1.75 | ECP03019043_RS03235 | -
Uroporphyrinogen Decarboxylase (Uroporphyrinogen Iii) | 4 H+ + Uroporphyrinogen III => 4 CO2 + Coproporphyrinogen III | cytosol | 4.1.1.37 | ECP03019043_RS02290 | -
Coproporphyrinogen Oxidase (O2 Required) | Coproporphyrinogen III + 2 H+ + O2 => 2 CO2 + 2 H2O + Protoporphyrinogen IX | cytosol | 1.3.3.3 | ECP03019043_RS10630 | -
uroporphyrinogen decarboxylase (uroporphyrinogen I) | UroporphyrinogenI + 4 H+ => 4 CO2 + Coproporphyrinogen I | cytosol | 4.1.1.37 | ECP03019043_RS02290 | -

Subsystem: Heme synthesis